Biosynthesis of amino acids - Flagellimonas sp. CMM7
KEGG pathway flb01230
Organism: Flagellimonas sp. CMM7 (Prokaryotes > Bacteria > Bacteroidota > Flagellimonas)
Derived from the reference map by orthology, which does not show that the pathway is active here.
Class: Pathway map

This map presents a modular architecture of the biosynthesis pathways of twenty amino acids, which may be viewed as consisting of the core part and its extensions. The core part is the KEGG module for conversion of three-carbon compounds from glyceraldehyde-3P to pyruvate, together with the pathways around serine and glycine. This KEGG module is the most conserved one in the KEGG MODULE database and is found in almost all the completely sequenced genomes. The extensions are the pathways containing the reaction modules RM001, RM033, RM032, and RM002 for biosynthesis of branched-chain amino acids (left) and basic amino acids (bottom), and the pathways for biosynthesis of histidine and aromatic amino acids (top right). It is interesting to note that the so-called essential amino acids that cannot be synthesized in human and other organisms generally appear in these extensions. Furthermore, the bottom extension of basic amino acids appears to be most divergent containing multiple pathways for lysine biosynthesis and multiple gene sets for arginine biosynthesis.

Valine/isoleucine biosynthesis, pyruvate => valine / 2-oxobutanoate => isoleucine (module M00019, complete in this genome):
Step 1: Pyruvate => (S)-2-Acetolactate. (S)-2-Acetolactate + CO2 <=> 2 Pyruvate (R00226, EC 2.2.1.6). Catalysed by acetolactate synthase I/II/III large subunit: ilvB (LV704_17175); acetolactate synthase I/III small subunit: ilvN (LV704_17185).
Step 2: (S)-2-Acetolactate <=> 3-Hydroxy-3-methyl-2-oxobutanoic acid (R05071, EC 1.1.1.86). Catalysed by ketol-acid reductoisomerase: ilvC (LV704_17190).
Step 3: 3-Hydroxy-3-methyl-2-oxobutanoic acid => (R)-2,3-Dihydroxy-3-methylbutanoate. (R)-2,3-Dihydroxy-3-methylbutanoate + NADP+ <=> 3-Hydroxy-3-methyl-2-oxobutanoic acid + NADPH + H+ (R04440, EC 1.1.1.86). Catalysed by ketol-acid reductoisomerase: ilvC.
- Alternative to steps 2-3: (S)-2-Acetolactate => (R)-2,3-Dihydroxy-3-methylbutanoate. (R)-2,3-Dihydroxy-3-methylbutanoate + NADP+ <=> (S)-2-Acetolactate + NADPH + H+ (R04439, EC 1.1.1.86). Catalysed by ketol-acid reductoisomerase: ilvC.
Step 4: (R)-2,3-Dihydroxy-3-methylbutanoate => 3-Methyl-2-oxobutanoic acid. (R)-2,3-Dihydroxy-3-methylbutanoate <=> 3-Methyl-2-oxobutanoic acid + H2O (R04441, EC 4.2.1.9). Catalysed by dihydroxy-acid dehydratase: ilvD (LV704_17170).
Step 5: 3-Methyl-2-oxobutanoic acid <=> L-Valine. L-Valine + 2-Oxoglutarate <=> 3-Methyl-2-oxobutanoic acid + L-Glutamate (R01214, EC 2.6.1.42). Catalysed by branched-chain amino acid aminotransferase: LV704_14340, LV704_19475.
Step 6: New starting compound: 2-Oxobutanoate => (S)-2-Aceto-2-hydroxybutanoate. Pyruvate + 2-Oxobutanoate <=> (S)-2-Aceto-2-hydroxybutanoate + CO2 (R08648, EC 2.2.1.6). Catalysed by acetolactate synthase I/II/III large subunit: ilvB; acetolactate synthase I/III small subunit: ilvN.
Step 7: (S)-2-Aceto-2-hydroxybutanoate <=> (R)-3-Hydroxy-3-methyl-2-oxopentanoate (R05069, EC 1.1.1.86). Catalysed by ketol-acid reductoisomerase: ilvC.
Step 8: (R)-3-Hydroxy-3-methyl-2-oxopentanoate => (R)-2,3-Dihydroxy-3-methylpentanoate. (R)-2,3-Dihydroxy-3-methylpentanoate + NADP+ <=> (R)-3-Hydroxy-3-methyl-2-oxopentanoate + NADPH + H+ (R05068, EC 1.1.1.86). Catalysed by ketol-acid reductoisomerase: ilvC.
Step 9: (R)-2,3-Dihydroxy-3-methylpentanoate => (S)-3-Methyl-2-oxopentanoic acid. (R)-2,3-Dihydroxy-3-methylpentanoate <=> (S)-3-Methyl-2-oxopentanoic acid + H2O (R05070, EC 4.2.1.9). Catalysed by dihydroxy-acid dehydratase: ilvD.
Step 10: (S)-3-Methyl-2-oxopentanoic acid <=> L-Isoleucine. L-Isoleucine + 2-Oxoglutarate <=> (S)-3-Methyl-2-oxopentanoic acid + L-Glutamate (R02199, EC 2.6.1.42). Catalysed by branched-chain amino acid aminotransferase: LV704_14340, LV704_19475.

Lysine biosynthesis, DAP aminotransferase pathway, aspartate => lysine (module M00527, complete in this genome):
Step 1: L-Aspartate => 4-Phospho-L-aspartate. ATP + L-Aspartate <=> ADP + 4-Phospho-L-aspartate (R00480, EC 2.7.2.4). Catalysed by aspartate kinase: LV704_06730; bifunctional aspartokinase / homoserine dehydrogenase 1: thrA (LV704_01200), thrA (LV704_04430).
Step 2: 4-Phospho-L-aspartate => L-Aspartate 4-semialdehyde. L-Aspartate 4-semialdehyde + Orthophosphate + NADP+ <=> 4-Phospho-L-aspartate + NADPH + H+ (R02291, EC 1.2.1.11). Catalysed by aspartate-semialdehyde dehydrogenase: LV704_09325.
Step 3: L-Aspartate 4-semialdehyde => (2S,4S)-4-Hydroxy-2,3,4,5-tetrahydrodipicolinate. L-Aspartate 4-semialdehyde + Pyruvate <=> (2S,4S)-4-Hydroxy-2,3,4,5-tetrahydrodipicolinate + H2O (R10147, EC 4.3.3.7). Catalysed by 4-hydroxy-tetrahydrodipicolinate synthase: dapA (LV704_16520).
Step 4: (2S,4S)-4-Hydroxy-2,3,4,5-tetrahydrodipicolinate => 2,3,4,5-Tetrahydrodipicolinate. 2,3,4,5-Tetrahydrodipicolinate + NAD+ + H2O <=> (2S,4S)-4-Hydroxy-2,3,4,5-tetrahydrodipicolinate + NADH + H+ (R04198, EC 1.17.1.8). Catalysed by 4-hydroxy-tetrahydrodipicolinate reductase: dapB (LV704_15120). Alternatively: 2,3,4,5-Tetrahydrodipicolinate + NADP+ + H2O <=> (2S,4S)-4-Hydroxy-2,3,4,5-tetrahydrodipicolinate + NADPH + H+ (R04199, EC 1.17.1.8). Catalysed by 4-hydroxy-tetrahydrodipicolinate reductase: dapB.
Step 5: 2,3,4,5-Tetrahydrodipicolinate => LL-2,6-Diaminoheptanedioate. LL-2,6-Diaminoheptanedioate + 2-Oxoglutarate <=> 2,3,4,5-Tetrahydrodipicolinate + L-Glutamate + H2O (R07613, EC 2.6.1.83). Catalysed by LL-diaminopimelate aminotransferase: LV704_04280.
Step 6: LL-2,6-Diaminoheptanedioate <=> meso-2,6-Diaminoheptanedioate (R02735, EC 5.1.1.7). Catalysed by diaminopimelate epimerase: dapF (LV704_16410).
Step 7: meso-2,6-Diaminoheptanedioate => L-Lysine. meso-2,6-Diaminoheptanedioate <=> L-Lysine + CO2 (R00451, EC 4.1.1.20). Catalysed by diaminopimelate decarboxylase: lysA (LV704_14570).

Histidine biosynthesis, PRPP => histidine (module M00026, complete in this genome):
Step 1: 5-Phospho-alpha-D-ribose 1-diphosphate => 1-(5-Phospho-D-ribosyl)-ATP. 1-(5-Phospho-D-ribosyl)-ATP + Diphosphate <=> ATP + 5-Phospho-alpha-D-ribose 1-diphosphate (R01071, EC 2.4.2.17). Catalysed by ATP phosphoribosyltransferase: hisG (LV704_18650).
Step 2: 1-(5-Phospho-D-ribosyl)-ATP => Phosphoribosyl-AMP. 1-(5-Phospho-D-ribosyl)-ATP + H2O <=> Phosphoribosyl-AMP + Diphosphate (R04035, EC 3.6.1.31). Catalysed by phosphoribosyl-AMP cyclohydrolase / phosphoribosyl-ATP pyrophosphohydrolase: hisIE (LV704_18595).
Step 3: Phosphoribosyl-AMP => 5-(5-Phospho-D-ribosylaminoformimino)-1-(5-phosphoribosyl)-imidazole-4-carboxamide. Phosphoribosyl-AMP + H2O <=> 5-(5-Phospho-D-ribosylaminoformimino)-1-(5-phosphoribosyl)-imidazole-4-carboxamide (R04037, EC 3.5.4.19). Catalysed by phosphoribosyl-AMP cyclohydrolase / phosphoribosyl-ATP pyrophosphohydrolase: hisIE.
Step 4: 5-(5-Phospho-D-ribosylaminoformimino)-1-(5-phosphoribosyl)-imidazole-4-carboxamide <=> N-(5'-Phospho-D-1'-ribulosylformimino)-5-amino-1-(5''-phospho-D-ribosyl)-4-imidazolecarboxamide (R04640, EC 5.3.1.16). Catalysed by phosphoribosylformimino-5-aminoimidazole carboxamide ribotide isomerase: LV704_18615.
Step 5: N-(5'-Phospho-D-1'-ribulosylformimino)-5-amino-1-(5''-phospho-D-ribosyl)-4-imidazolecarboxamide => D-erythro-1-(Imidazol-4-yl)glycerol 3-phosphate. N-(5'-Phospho-D-1'-ribulosylformimino)-5-amino-1-(5''-phospho-D-ribosyl)-4-imidazolecarboxamide + L-Glutamine <=> D-erythro-1-(Imidazol-4-yl)glycerol 3-phosphate + 1-(5'-Phosphoribosyl)-5-amino-4-imidazolecarboxamide + L-Glutamate (R04558, EC 4.3.2.10). Catalysed by imidazole glycerol-phosphate synthase subunit HisF: hisF (LV704_18600); imidazole glycerol-phosphate synthase subunit HisH: hisH (LV704_18625).
Step 6: D-erythro-1-(Imidazol-4-yl)glycerol 3-phosphate => 3-(Imidazol-4-yl)-2-oxopropyl phosphate. D-erythro-1-(Imidazol-4-yl)glycerol 3-phosphate <=> 3-(Imidazol-4-yl)-2-oxopropyl phosphate + H2O (R03457, EC 4.2.1.19). Catalysed by imidazoleglycerol-phosphate dehydratase / histidinol-phosphatase: hisB (LV704_18630).
Step 7: 3-(Imidazol-4-yl)-2-oxopropyl phosphate => L-Histidinol phosphate. L-Histidinol phosphate + 2-Oxoglutarate <=> 3-(Imidazol-4-yl)-2-oxopropyl phosphate + L-Glutamate (R03243, EC 2.6.1.9). Catalysed by histidinol-phosphate aminotransferase: hisC (LV704_05120), LV704_17130, hisC (LV704_18635).
Step 8: L-Histidinol phosphate => L-Histidinol. L-Histidinol phosphate + H2O <=> L-Histidinol + Orthophosphate (R03013, EC 3.1.3.15). Catalysed by imidazoleglycerol-phosphate dehydratase / histidinol-phosphatase: hisB.
Step 9: L-Histidinol => L-Histidinal. L-Histidinol + NAD+ <=> L-Histidinal + NADH + H+ (R03012, EC 1.1.1.23). Catalysed by histidinol dehydrogenase: hisD (LV704_18640).
Step 10: L-Histidinal => L-Histidine. L-Histidinal + H2O + NAD+ <=> L-Histidine + NADH + H+ (R01163, EC 1.1.1.23). Catalysed by histidinol dehydrogenase: hisD.

Tryptophan biosynthesis, chorismate => tryptophan (module M00023, complete in this genome):
Step 1: Chorismate => Anthranilate. Chorismate + Ammonia <=> Anthranilate + Pyruvate + H2O (R00985, EC 4.1.3.27). Catalysed by anthranilate synthase component I: LV704_03185; anthranilate synthase component II: LV704_03190. Alternatively: Chorismate + L-Glutamine <=> Anthranilate + Pyruvate + L-Glutamate (R00986, EC 4.1.3.27). Catalysed by anthranilate synthase component I: LV704_03185; anthranilate synthase component II: LV704_03190.
Step 2: Anthranilate => N-(5-Phospho-D-ribosyl)anthranilate. N-(5-Phospho-D-ribosyl)anthranilate + Diphosphate <=> Anthranilate + 5-Phospho-alpha-D-ribose 1-diphosphate (R01073, EC 2.4.2.18). Catalysed by anthranilate phosphoribosyltransferase: trpD (LV704_03195).
Step 3: N-(5-Phospho-D-ribosyl)anthranilate <=> 1-(2-Carboxyphenylamino)-1-deoxy-D-ribulose 5-phosphate (R03509, EC 5.3.1.24). Catalysed by phosphoribosylanthranilate isomerase: LV704_03205.
Step 4: 1-(2-Carboxyphenylamino)-1-deoxy-D-ribulose 5-phosphate => Indoleglycerol phosphate. 1-(2-Carboxyphenylamino)-1-deoxy-D-ribulose 5-phosphate <=> Indoleglycerol phosphate + CO2 + H2O (R03508, EC 4.1.1.48). Catalysed by indole-3-glycerol phosphate synthase: trpC (LV704_03200).
Step 5: Indoleglycerol phosphate => L-Tryptophan. L-Serine + Indoleglycerol phosphate <=> L-Tryptophan + D-Glyceraldehyde 3-phosphate + H2O (R02722, EC 4.2.1.20). Catalysed by tryptophan synthase alpha chain: trpA (LV704_03215); tryptophan synthase beta chain: trpB (LV704_03210).

Glycolysis, core module involving three-carbon compounds (module M00002, complete in this genome):
Step 1: Glycerone phosphate <=> D-Glyceraldehyde 3-phosphate. D-Glyceraldehyde 3-phosphate <=> Glycerone phosphate (R01015, EC 5.3.1.1). Catalysed by triosephosphate isomerase (TIM): tpiA (LV704_13545).
Step 2: D-Glyceraldehyde 3-phosphate <=> 3-Phospho-D-glyceroyl phosphate. D-Glyceraldehyde 3-phosphate + Orthophosphate + NAD+ <=> 3-Phospho-D-glyceroyl phosphate + NADH + H+ (R01061, EC 1.2.1.12). Catalysed by glyceraldehyde 3-phosphate dehydrogenase (phosphorylating): gap (LV704_00115), gap (LV704_03420), gap (LV704_11270), LV704_16400.
Step 3: 3-Phospho-D-glyceroyl phosphate <=> 3-Phospho-D-glycerate. ATP + 3-Phospho-D-glycerate <=> ADP + 3-Phospho-D-glyceroyl phosphate (R01512, EC 2.7.2.3). Catalysed by phosphoglycerate kinase: LV704_08700.
Step 4: 3-Phospho-D-glycerate <=> 2-Phospho-D-glycerate. 2-Phospho-D-glycerate <=> 3-Phospho-D-glycerate (R01518, EC 5.4.2.12). Catalysed by 2,3-bisphosphoglycerate-independent phosphoglycerate mutase: gpmI (LV704_03605).
Step 5: 2-Phospho-D-glycerate <=> Phosphoenolpyruvate. 2-Phospho-D-glycerate <=> Phosphoenolpyruvate + H2O (R00658, EC 4.2.1.11). Catalysed by enolase 1/2/3: eno (LV704_12745).
Step 6: Phosphoenolpyruvate => Pyruvate. ATP + Pyruvate <=> ADP + Phosphoenolpyruvate (R00200, EC 2.7.1.40). Catalysed by pyruvate kinase: pyk (LV704_09625).

Threonine biosynthesis, aspartate => homoserine => threonine (module M00018, complete in this genome):
Step 1: L-Aspartate => 4-Phospho-L-aspartate. Reaction R00480 (LV704_06730, thrA), as in step 1 of module M00527.
Step 2: 4-Phospho-L-aspartate => L-Aspartate 4-semialdehyde. Reaction R02291 (LV704_09325), as in step 2 of module M00527.
Step 3: L-Aspartate 4-semialdehyde => L-Homoserine. L-Homoserine + NAD+ <=> L-Aspartate 4-semialdehyde + NADH + H+ (R01773, EC 1.1.1.3). Catalysed by bifunctional aspartokinase / homoserine dehydrogenase 1: thrA. Alternatively: L-Homoserine + NADP+ <=> L-Aspartate 4-semialdehyde + NADPH + H+ (R01775, EC 1.1.1.3). Catalysed by bifunctional aspartokinase / homoserine dehydrogenase 1: thrA.
Step 4: L-Homoserine => O-Phospho-L-homoserine. ATP + L-Homoserine <=> ADP + O-Phospho-L-homoserine (R01771, EC 2.7.1.39). Catalysed by homoserine kinase: LV704_01205.
Step 5: O-Phospho-L-homoserine => L-Threonine. O-Phospho-L-homoserine + H2O <=> L-Threonine + Orthophosphate (R01466, EC 4.2.3.1). Catalysed by threonine synthase: thrC (LV704_01210).

Pentose phosphate pathway, non-oxidative phase, fructose-6P => ribose-5P (module M00007, complete in this genome):
Step 1: D-Fructose 6-phosphate + D-Glyceraldehyde 3-phosphate <=> D-Erythrose 4-phosphate + D-Xylulose 5-phosphate (R01067, EC 2.2.1.1). Catalysed by transketolase: LV704_01875, LV704_01880, tkt (LV704_02030).
Step 2: D-Erythrose 4-phosphate + D-Fructose 6-phosphate <=> Sedoheptulose 7-phosphate + D-Glyceraldehyde 3-phosphate. Sedoheptulose 7-phosphate + D-Glyceraldehyde 3-phosphate <=> D-Erythrose 4-phosphate + D-Fructose 6-phosphate (R08575, EC 2.2.1.2). Catalysed by transaldolase: tal (LV704_02020), fsa (LV704_16735).
Step 3: Sedoheptulose 7-phosphate + D-Glyceraldehyde 3-phosphate <=> D-Ribose 5-phosphate + D-Xylulose 5-phosphate (R01641, EC 2.2.1.1). Catalysed by transketolase: LV704_01875, LV704_01880, tkt.
Step 4: D-Xylulose 5-phosphate <=> D-Ribulose 5-phosphate. D-Ribulose 5-phosphate <=> D-Xylulose 5-phosphate (R01529, EC 5.1.3.1). Catalysed by ribulose-phosphate 3-epimerase: rpe (LV704_03830).
Step 5: D-Ribulose 5-phosphate <=> D-Ribose 5-phosphate. D-Ribose 5-phosphate <=> D-Ribulose 5-phosphate (R01056, EC 5.3.1.6). Catalysed by ribose 5-phosphate isomerase B: LV704_02025, rpiB (LV704_08845).

Isoleucine biosynthesis, pyruvate => 2-oxobutanoate (module M00535, complete in this genome):
Step 1: Pyruvate => (R)-2-Methylmalate. Acetyl-CoA + Pyruvate + H2O <=> (R)-2-Methylmalate + CoA (R07399, EC 2.3.3.21). Catalysed by (R)-citramalate synthase: LV704_17220.
Step 2: (R)-2-Methylmalate => 2-Methylmaleate. (R)-2-Methylmalate <=> 2-Methylmaleate + H2O (R03896, EC 4.2.1.35). Catalysed by 3-isopropylmalate/(R)-2-methylmalate dehydratase large subunit: leuC (LV704_17230); 3-isopropylmalate/(R)-2-methylmalate dehydratase small subunit: leuD (LV704_17225).
Step 3: 2-Methylmaleate => D-erythro-3-Methylmalate. 2-Methylmaleate + H2O <=> D-erythro-3-Methylmalate (R03898, EC 4.2.1.35). Catalysed by 3-isopropylmalate/(R)-2-methylmalate dehydratase large subunit: leuC; 3-isopropylmalate/(R)-2-methylmalate dehydratase small subunit: leuD.
Step 4: D-erythro-3-Methylmalate => 2-Oxobutanoate. 2-Oxobutanoate + CO2 + NADH + H+ <=> D-erythro-3-Methylmalate + NAD+ (R00994, EC 1.1.1.85). Catalysed by 3-isopropylmalate dehydrogenase: leuB (LV704_16770), leuB (LV704_17215).

Citrate cycle, first carbon oxidation, oxaloacetate => 2-oxoglutarate (module M00010, complete in this genome):
Step 1: Oxaloacetate + Acetyl-CoA => Citrate. Citrate + CoA <=> Acetyl-CoA + H2O + Oxaloacetate (R00351, EC 2.3.3.1). Catalysed by citrate synthase: LV704_12755.
Step 2: Citrate => Isocitrate. Citrate <=> cis-Aconitate + H2O (R01325, EC 4.2.1.3). Catalysed by aconitate hydratase A / 2-methylisocitrate dehydratase: LV704_02695. Then: Isocitrate <=> cis-Aconitate + H2O (R01900, EC 4.2.1.3). Catalysed by aconitate hydratase A / 2-methylisocitrate dehydratase: LV704_02695. Alternatively: Citrate <=> Isocitrate (R01324, EC 4.2.1.3). Catalysed by aconitate hydratase A / 2-methylisocitrate dehydratase: LV704_02695.
Step 3: Isocitrate => 2-Oxoglutarate. Isocitrate + NADP+ <=> Oxalosuccinate + NADPH + H+ (R01899, EC 1.1.1.42). Catalysed by isocitrate dehydrogenase: LV704_07200, LV704_16370. Then: Oxalosuccinate <=> 2-Oxoglutarate + CO2 (R00268, EC 1.1.1.42). Catalysed by isocitrate dehydrogenase: LV704_07200, LV704_16370. Alternatively: Isocitrate + NADP+ <=> 2-Oxoglutarate + CO2 + NADPH + H+ (R00267, EC 1.1.1.42). Catalysed by isocitrate dehydrogenase: LV704_07200, LV704_16370.

Cysteine biosynthesis, serine => cysteine (module M00021, complete in this genome):
Step 1: L-Serine => O-Acetyl-L-serine. L-Serine + Acetyl-CoA <=> O-Acetyl-L-serine + CoA (R00586, EC 2.3.1.30). Catalysed by serine O-acetyltransferase: LV704_18550.
Step 2: O-Acetyl-L-serine + Hydrogen sulfide => L-Cysteine. O-Acetyl-L-serine + Hydrogen sulfide <=> L-Cysteine + Acetate (R00897, EC 2.5.1.47). Catalysed by cysteine synthase: LV704_05980.

Lysine biosynthesis, succinyl-DAP pathway, aspartate => lysine (module M00016, partly present):
Step 1: L-Aspartate => 4-Phospho-L-aspartate. Reaction R00480 (LV704_06730, thrA), as in step 1 of module M00527.
Step 2: 4-Phospho-L-aspartate => L-Aspartate 4-semialdehyde. Reaction R02291 (LV704_09325), as in step 2 of module M00527.
Step 3: L-Aspartate 4-semialdehyde => (2S,4S)-4-Hydroxy-2,3,4,5-tetrahydrodipicolinate. Reaction R10147 (dapA), as in step 3 of module M00527.
Step 4: (2S,4S)-4-Hydroxy-2,3,4,5-tetrahydrodipicolinate => 2,3,4,5-Tetrahydrodipicolinate. Reaction R04198 (dapB), as in step 4 of module M00527. Alternatively: Reaction R04199 (dapB), as in step 4 of module M00527.
Step 5: 2,3,4,5-Tetrahydrodipicolinate => N-Succinyl-2-L-amino-6-oxoheptanedioate. Succinyl-CoA + 2,3,4,5-Tetrahydrodipicolinate + H2O <=> CoA + N-Succinyl-2-L-amino-6-oxoheptanedioate (R04365, EC 2.3.1.117). Catalysed by 2,3,4,5-tetrahydropyridine-2,6-dicarboxylate N-succinyltransferase: LV704_14670.
Step 6: N-Succinyl-2-L-amino-6-oxoheptanedioate => N-Succinyl-LL-2,6-diaminoheptanedioate. N-Succinyl-LL-2,6-diaminoheptanedioate + 2-Oxoglutarate <=> N-Succinyl-2-L-amino-6-oxoheptanedioate + L-Glutamate (R04475, EC 2.6.1.17). Catalysed by acetylornithine/N-succinyldiaminopimelate aminotransferase: LV704_11135, LV704_14960.
Step 7: N-Succinyl-LL-2,6-diaminoheptanedioate => LL-2,6-Diaminoheptanedioate. Reaction R02734. No gene is listed for this step.
Step 8: LL-2,6-Diaminoheptanedioate => meso-2,6-Diaminoheptanedioate. Reaction R02735 (dapF), as in step 6 of module M00527.
Step 9: meso-2,6-Diaminoheptanedioate => L-Lysine. Reaction R00451 (lysA), as in step 7 of module M00527.

Methionine biosynthesis, aspartate => homoserine => methionine (module M00017, partly present):
Step 1: L-Aspartate => 4-Phospho-L-aspartate. Reaction R00480 (LV704_06730, thrA), as in step 1 of module M00527.
Step 2: 4-Phospho-L-aspartate => L-Aspartate 4-semialdehyde. Reaction R02291 (LV704_09325), as in step 2 of module M00527.
Step 3: L-Aspartate 4-semialdehyde => L-Homoserine. Reaction R01773 (thrA), as in step 3 of module M00018. Alternatively: Reaction R01775 (thrA), as in step 3 of module M00018.
Step 4: L-Homoserine => O-Succinyl-L-homoserine. Reaction R01777. No gene is listed for this step.
Step 5: O-Succinyl-L-homoserine => L-Cystathionine. Reaction R03260. No gene is listed for this step.
Step 6: From the product of step 3: L-Homoserine => O-Phospho-L-homoserine. Reaction R01771 (LV704_01205), as in step 4 of module M00018.
Step 7: O-Phospho-L-homoserine => L-Cystathionine. Reaction R13363. No gene is listed for this step.
Step 8: L-Cystathionine => L-Homocysteine. L-Cystathionine + H2O <=> L-Homocysteine + Ammonia + Pyruvate (R01286, EC 4.4.1.13). Catalysed by cysteine-S-conjugate beta-lyase: LV704_09965.
Step 9: L-Homocysteine => L-Methionine. 5-Methyltetrahydrofolate + L-Homocysteine <=> Tetrahydrofolate + L-Methionine (R00946, EC 2.1.1.13). Catalysed by 5-methyltetrahydrofolate--homocysteine methyltransferase: metH (LV704_04370), LV704_04380.

Arginine biosynthesis, glutamate => acetylcitrulline => arginine (module M00845, partly present):
Step 1: L-Glutamate => N-Acetyl-L-glutamate. Reaction R00259. No gene is listed for this step.
Step 2: N-Acetyl-L-glutamate => N-Acetyl-L-glutamate 5-phosphate. ATP + N-Acetyl-L-glutamate <=> ADP + N-Acetyl-L-glutamate 5-phosphate (R02649, EC 2.7.2.8). Catalysed by acetylglutamate kinase: argB (LV704_11120).
Step 3: N-Acetyl-L-glutamate 5-phosphate => N-Acetyl-L-glutamate 5-semialdehyde. N-Acetyl-L-glutamate 5-semialdehyde + Orthophosphate + NADP+ <=> N-Acetyl-L-glutamate 5-phosphate + NADPH + H+ (R03443, EC 1.2.1.38). Catalysed by N-acetyl-gamma-glutamyl-phosphate reductase: argC (LV704_11145).
Step 4: N-Acetyl-L-glutamate 5-semialdehyde => N-Acetylornithine. N-Acetylornithine + 2-Oxoglutarate <=> N-Acetyl-L-glutamate 5-semialdehyde + L-Glutamate (R02283, EC 2.6.1.11). Catalysed by acetylornithine/N-succinyldiaminopimelate aminotransferase: LV704_11135, LV704_14960.
Step 5: N-Acetylornithine + Carbamoyl phosphate => N-Acetyl-L-citrulline. Reaction R07245. No gene is listed for this step.
Step 6: N-Acetyl-L-citrulline => L-Citrulline. N-Acetyl-L-citrulline + H2O <=> Acetate + L-Citrulline (R09107, EC 3.5.1.16). Catalysed by acetylornithine deacetylase: argE (LV704_07260), LV704_11115.
Step 7: L-Citrulline + L-Aspartate => N-(L-Arginino)succinate. ATP + L-Citrulline + L-Aspartate <=> AMP + Diphosphate + N-(L-Arginino)succinate (R01954, EC 6.3.4.5). Catalysed by argininosuccinate synthase: LV704_11150.
Step 8: N-(L-Arginino)succinate => L-Arginine + Fumarate. N-(L-Arginino)succinate <=> Fumarate + L-Arginine (R01086, EC 4.3.2.1). Catalysed by argininosuccinate lyase: argH (LV704_11105).

Shikimate pathway, phosphoenolpyruvate + erythrose-4P => chorismate (module M00022, partly present):
Step 1: Phosphoenolpyruvate + D-Erythrose 4-phosphate => 2-Dehydro-3-deoxy-D-arabino-heptonate 7-phosphate. Reaction R01826. No gene is listed for this step.
Step 2: 2-Dehydro-3-deoxy-D-arabino-heptonate 7-phosphate => 3-Dehydroquinate. 2-Dehydro-3-deoxy-D-arabino-heptonate 7-phosphate <=> 3-Dehydroquinate + Orthophosphate (R03083, EC 4.2.3.4). Catalysed by 3-dehydroquinate synthase: aroB (LV704_18780).
Step 3: 3-Dehydroquinate => 3-Dehydroshikimate. 3-Dehydroquinate <=> 3-Dehydroshikimate + H2O (R03084, EC 4.2.1.10). Catalysed by 3-dehydroquinate dehydratase II: aroQ (LV704_01445).
Step 4: 3-Dehydroshikimate => Shikimate. Reaction R02413. No gene is listed for this step.
Step 5: Shikimate => Shikimate 3-phosphate. ATP + Shikimate <=> ADP + Shikimate 3-phosphate (R02412, EC 2.7.1.71). Catalysed by shikimate kinase: LV704_01905.
Step 6: Shikimate 3-phosphate => 5-O-(1-Carboxyvinyl)-3-phosphoshikimate. Phosphoenolpyruvate + Shikimate 3-phosphate <=> Orthophosphate + 5-O-(1-Carboxyvinyl)-3-phosphoshikimate (R03460, EC 2.5.1.19). Catalysed by 3-phosphoshikimate 1-carboxyvinyltransferase: LV704_04225.
Step 7: 5-O-(1-Carboxyvinyl)-3-phosphoshikimate => Chorismate. 5-O-(1-Carboxyvinyl)-3-phosphoshikimate <=> Chorismate + Orthophosphate (R01714, EC 4.2.3.5). Catalysed by chorismate synthase: aroC (LV704_17495).

Phenylalanine biosynthesis, chorismate => phenylpyruvate => phenylalanine (module M00024, partly present):
Step 1: Chorismate <=> Prephenate (R01715, EC 5.4.99.5). Catalysed by chorismate mutase: LV704_04270.
Step 2: Prephenate => Phenylpyruvate. Prephenate <=> Phenylpyruvate + H2O + CO2 (R01373, EC 4.2.1.51). Catalysed by prephenate dehydratase: LV704_04285.
Step 3: Phenylpyruvate => L-Phenylalanine. L-Phenylalanine + 2-Oxoglutarate <=> Phenylpyruvate + L-Glutamate (R00694, EC 2.6.1.1, 2.6.1.9). Catalysed by aspartate aminotransferase: LV704_03385, LV704_03715; histidinol-phosphate aminotransferase: hisC, LV704_17130.

Tyrosine biosynthesis, chorismate => HPP => tyrosine (module M00025, partly present):
Step 1: Chorismate => Prephenate. Reaction R01715 (LV704_04270), as in step 1 of module M00024.
Step 2: Prephenate => 3-(4-Hydroxyphenyl)pyruvate. Prephenate + NAD+ <=> 3-(4-Hydroxyphenyl)pyruvate + CO2 + NADH + H+ (R01728, EC 1.3.1.12). Catalysed by prephenate dehydrogenase: LV704_04275.
Step 3: 3-(4-Hydroxyphenyl)pyruvate => L-Tyrosine. L-Tyrosine + 2-Oxoglutarate <=> 3-(4-Hydroxyphenyl)pyruvate + L-Glutamate (R00734, EC 2.6.1.1, 2.6.1.9). Catalysed by aspartate aminotransferase: LV704_03385, LV704_03715; histidinol-phosphate aminotransferase: hisC, LV704_17130.

Serine biosynthesis, glycerate-3P => serine (module M00020, partly present):
Step 1: 3-Phospho-D-glycerate <=> 3-Phosphonooxypyruvate. 3-Phospho-D-glycerate + NAD+ <=> 3-Phosphonooxypyruvate + NADH + H+ (R01513, EC 1.1.1.95). Catalysed by D-3-phosphoglycerate dehydrogenase / 2-oxoglutarate reductase: LV704_06675, serA (LV704_16260), LV704_18865.
Step 2: 3-Phosphonooxypyruvate <=> O-Phospho-L-serine. O-Phospho-L-serine + 2-Oxoglutarate <=> 3-Phosphonooxypyruvate + L-Glutamate (R04173, EC 2.6.1.52). Catalysed by phosphoserine aminotransferase: serC (LV704_18860).
Step 3: O-Phospho-L-serine => L-Serine. Reaction R00582. No gene is listed for this step.

Formaldehyde assimilation, ribulose monophosphate pathway (module M00345, partly present):
Step 1: D-Ribulose 5-phosphate + Formaldehyde <=> D-arabino-Hex-3-ulose 6-phosphate. Reaction R05338. No gene is listed for this step.
Step 2: D-arabino-Hex-3-ulose 6-phosphate <=> D-Fructose 6-phosphate. Reaction R05339. No gene is listed for this step.
Step 3: D-Fructose 6-phosphate <=> D-Fructose 1,6-bisphosphate. ATP + D-Fructose 6-phosphate <=> ADP + D-Fructose 1,6-bisphosphate (R00756, EC 2.7.1.11). Catalysed by 6-phosphofructokinase 1: pfkA (LV704_00120), LV704_05330.
Step 4: D-Fructose 1,6-bisphosphate <=> D-Glyceraldehyde 3-phosphate. D-Fructose 1,6-bisphosphate <=> Glycerone phosphate + D-Glyceraldehyde 3-phosphate (R01068, EC 4.1.2.13). Catalysed by fructose-bisphosphate aldolase, class II: fbaA (LV704_03755).

Further reactions:
- L-Threonine => 2-Oxobutanoate. L-Threonine <=> 2-Oxobutanoate + Ammonia (R00996, EC 4.3.1.19). Catalysed by threonine dehydratase: ilvA (LV704_17195).
- L-Methionine => S-Adenosyl-L-methionine. Orthophosphate + Diphosphate + S-Adenosyl-L-methionine <=> ATP + L-Methionine + H2O (R00177, EC 2.5.1.6). Catalysed by S-adenosylmethionine synthetase: metK (LV704_04450), metK (LV704_06090).
- N-Acetylornithine => L-Ornithine. N-Acetylornithine + H2O <=> Acetate + L-Ornithine (R00669, EC 3.5.1.16). Catalysed by acetylornithine deacetylase: argE, LV704_11115.
- (S)-1-Pyrroline-5-carboxylate => L-Proline. L-Proline + NADP+ <=> (S)-1-Pyrroline-5-carboxylate + NADPH + H+ (R01251, EC 1.5.1.2). Catalysed by pyrroline-5-carboxylate reductase: proC (LV704_11140).
- L-Arogenate => L-Phenylalanine. L-Arogenate <=> L-Phenylalanine + H2O + CO2 (R00691, EC 4.2.1.51). Catalysed by prephenate dehydratase: LV704_04285.
- L-Serine + L-Homocysteine => L-Cystathionine. L-Serine + L-Homocysteine <=> L-Cystathionine + H2O (R01290, EC 4.2.1.22). Catalysed by cystathionine beta-synthase: LV704_12955, LV704_19100.
- D-Ribose 5-phosphate => 5-Phospho-alpha-D-ribose 1-diphosphate. ATP + D-Ribose 5-phosphate <=> AMP + 5-Phospho-alpha-D-ribose 1-diphosphate (R01049, EC 2.7.6.1). Catalysed by ribose-phosphate pyrophosphokinase: LV704_06605.
- Pyruvate => Oxaloacetate. ATP + Pyruvate + HCO3- <=> ADP + Orthophosphate + Oxaloacetate (R00344, EC 6.4.1.1). Catalysed by pyruvate carboxylase subunit A: accC (LV704_15165).
- 3-Methyl-2-oxobutanoic acid => alpha-Isopropylmalate. alpha-Isopropylmalate + CoA <=> Acetyl-CoA + 3-Methyl-2-oxobutanoic acid + H2O (R01213, EC 2.3.3.13). Catalysed by 2-isopropylmalate synthase: LV704_16775.
- alpha-Isopropylmalate => (2R,3S)-3-Isopropylmalate. (2R,3S)-3-Isopropylmalate <=> alpha-Isopropylmalate (R10170, EC 4.2.1.33). Catalysed by 3-isopropylmalate/(R)-2-methylmalate dehydratase large subunit: leuC; 3-isopropylmalate/(R)-2-methylmalate dehydratase small subunit: leuD.
- (2R,3S)-3-Isopropylmalate => 4-Methyl-2-oxopentanoate. (2R,3S)-3-Isopropylmalate + NAD+ <=> 4-Methyl-2-oxopentanoate + CO2 + NADH + H+ (R10052, EC 1.1.1.85). Catalysed by 3-isopropylmalate dehydrogenase: leuB.
- L-Aspartate <=> Oxaloacetate. L-Aspartate + 2-Oxoglutarate <=> Oxaloacetate + L-Glutamate (R00355, EC 2.6.1.1). Catalysed by aspartate aminotransferase: LV704_03385, LV704_03715.
- L-Aspartate => L-Asparagine. ATP + L-Aspartate + L-Glutamine + H2O <=> AMP + Diphosphate + L-Asparagine + L-Glutamate (R00578, EC 6.3.5.4). Catalysed by asparagine synthase (glutamine-hydrolysing): asnB (LV704_13350).
- L-Glutamate => L-Glutamine. ATP + L-Glutamate + Ammonia <=> ADP + Orthophosphate + L-Glutamine (R00253, EC 6.3.1.2). Catalysed by glutamine synthetase: LV704_14200, LV704_14205.
- L-Glutamine => L-Glutamate. 2 L-Glutamate + NADP+ <=> L-Glutamine + 2-Oxoglutarate + NADPH + H+ (R00114, EC 1.4.1.13). Catalysed by glutamate synthase (NADPH) large chain: gltB (LV704_12170); glutamate synthase (NADPH) small chain: LV704_12165.
- L-Threonine <=> Glycine. L-Threonine <=> Glycine + Acetaldehyde (R00751, EC 4.1.2.48). Catalysed by threonine aldolase: LV704_19115.
- Glycine <=> L-Serine. 5,10-Methylenetetrahydrofolate + Glycine + H2O <=> Tetrahydrofolate + L-Serine (R00945, EC 2.1.2.1). Catalysed by glycine hydroxymethyltransferase: LV704_16670.
- L-Serine => Pyruvate. L-Serine <=> Pyruvate + Ammonia (R00220, EC 4.3.1.17, 4.3.1.19). Catalysed by L-serine dehydratase: LV704_16825; threonine dehydratase: ilvA.
- (S)-1-Pyrroline-5-carboxylate => L-Proline. L-Proline + NAD+ <=> (S)-1-Pyrroline-5-carboxylate + NADH + H+ (R01248, EC 1.5.1.2). Catalysed by pyrroline-5-carboxylate reductase: proC.
- O-Phospho-L-serine => L-Cysteine. O-Phospho-L-serine + Hydrogen sulfide <=> L-Cysteine + Orthophosphate (R07274, EC 2.5.1.47). Catalysed by cysteine synthase: LV704_05980.
- L-Phenylalanine => L-Tyrosine. Tetrahydrobiopterin + L-Phenylalanine + Oxygen <=> Dihydrobiopterin + L-Tyrosine + H2O (R01795, EC 1.14.16.1). Catalysed by phenylalanine-4-hydroxylase: LV704_11830.
- O-Acetyl-L-serine => S-Sulfo-L-cysteine. O-Acetyl-L-serine + Thiosulfate <=> S-Sulfo-L-cysteine + Acetate (R03132, EC 2.5.1.144). Catalysed by S-sulfo-L-cysteine synthase (O-acetyl-L-serine-dependent): cysM (LV704_18555).
- L-Histidinol => L-Histidine. L-Histidinol + 2 NAD+ + H2O <=> L-Histidine + 2 NADH + 2 H+ (R01158, EC 1.1.1.23). Catalysed by histidinol dehydrogenase: hisD.
- L-Leucine <=> 4-Methyl-2-oxopentanoate. L-Leucine + 2-Oxoglutarate <=> 4-Methyl-2-oxopentanoate + L-Glutamate (R01090, EC 2.6.1.42). Catalysed by branched-chain amino acid aminotransferase: LV704_14340, LV704_19475.

Modules complete in this genome:
- Lysine biosynthesis, DAP aminotransferase pathway, aspartate => lysine (M00527)
- Valine/isoleucine biosynthesis, pyruvate => valine / 2-oxobutanoate => isoleucine (M00019)
- Cysteine biosynthesis, serine => cysteine (M00021)
- Tryptophan biosynthesis, chorismate => tryptophan (M00023)
- Histidine biosynthesis, PRPP => histidine (M00026)
- Citrate cycle, first carbon oxidation, oxaloacetate => 2-oxoglutarate (M00010)
- Glycolysis, core module involving three-carbon compounds (M00002)
- PRPP biosynthesis, ribose-5P => PRPP (M00005)
- Pentose phosphate pathway, non-oxidative phase, fructose-6P => ribose-5P (M00007)
- Threonine biosynthesis, aspartate => homoserine => threonine (M00018)
- Isoleucine biosynthesis, pyruvate => 2-oxobutanoate (M00535)
- Isoleucine biosynthesis, threonine => 2-oxobutanoate => isoleucine (M00570)
- Leucine biosynthesis, 2-oxoisovalerate => 2-oxoisocaproate (M00432)
